One subsystem of Path2Models BMID000000141020, a genome-scale metabolic model of Clostridium clariflavum (strain DSM 19732 / NBRC 101661 / EBR45): 22 reactions and 22 genes.
The model assigns no subsystems; reactions are grouped by the KEGG pathway of their KEGG reaction, so a group may be only a fragment of its pathway. Arrows are two-way because the pipeline did not curate directions.

- H(+) + (6R)-5,10-methylenetetrahydrofolate + dUMP + NADPH <-> dTMP + NADP(+) + (6S)-5,6,7,8-tetrahydrofolate in the intracellular. 5,10-methylenetetrahydrofolate,NADPH:dUMP C-methyltransferase (EC 2.1.1.148), encoded by Clocl_3035 or MetaCyc_GI2T_3030_MONOMER.
- (6R)-5,10-methylenetetrahydrofolate + dUMP <-> dTMP + dihydrofolate(2-) in the intracellular. 5,10-Methylenetetrahydrofolate:dUMP C-methyltransferase (EC 2.1.1.45), encoded by Clocl_0576 or MetaCyc_GI2T_575_MONOMER.
- H(+) + dihydrofolate(2-) + NADPH <-> NADP(+) + (6S)-5,6,7,8-tetrahydrofolate in the intracellular. 5,6,7,8-tetrahydrofolate:NADP+ oxidoreductase (EC 1.5.1.3), no gene assigned.
- (6R)-5,10-methylenetetrahydrofolate + NADP(+) <-> (6R)-5,10-methenyltetrahydrofolate + NADPH in the intracellular. 5,10-methylenetetrahydrofolate:NADP+ oxidoreductase (EC 1.5.1.5), encoded by Clocl_1404 or MetaCyc_GI2T_1402_MONOMER.
- H2O + N(1)-(5-phospho-D-ribosyl)glycinamide(1-) + (6R)-5,10-methenyltetrahydrofolate <-> 2 H(+) + N(2)-formyl-N(1)-(5-phospho-D-ribosyl)glycinamide(2-) + (6S)-5,6,7,8-tetrahydrofolate in the intracellular. R04326 (EC 2.1.2.2), encoded by Clocl_3068.
- H(+) + N(2)-formyl-N(1)-(5-phospho-D-ribosyl)glycinamide(2-) + (6S)-5,6,7,8-tetrahydrofolate <-> 10-formyltetrahydrofolate(2-) + N(1)-(5-phospho-D-ribosyl)glycinamide(1-) in the intracellular. 10-Formyltetrahydrofolate:5'-phosphoribosylglycinamide formyltransferase (EC 2.1.2.2), encoded by Clocl_3068 or Clocl_0029 or Clocl_3067 or MetaCyc_GI2T_3063_MONOMER.
- 10-formyltetrahydrofolate(2-) + 5-amino-1-(5-phospho-D-ribosyl)imidazole-4-carboxamide(2-) <-> 5-formamido-1-(5-phospho-D-ribosyl)imidazole-4-carboxamide(2-) + (6S)-5,6,7,8-tetrahydrofolate in the intracellular. 10-Formyltetrahydrofolate:5'-phosphoribosyl-5-amino-4-imidazolecarboxamide formyltransferase (EC 2.1.2.3), encoded by Clocl_3067 or Clocl_0029 or Clocl_3068 or MetaCyc_GI2T_3062_MONOMER.
- (6R)-5,10-methylenetetrahydrofolate + H2O + glycine <-> L-serine + (6S)-5,6,7,8-tetrahydrofolate in the intracellular. 5,10-Methylenetetrahydrofolate:glycine hydroxymethyltransferase (EC 2.1.2.1), encoded by Clocl_1445 or MetaCyc_GI2T_1442_MONOMER or MetaCyc_GI2T_2934_MONOMER.
- L-methionine zwitterion + (6S)-5,6,7,8-tetrahydrofolate <-> homocysteine zwitterion + 5-methyltetrahydrofolate(2-) in the intracellular. 5-Methyltetrahydrofolate:L-homocysteine S-methyltransferase (EC 2.1.1.13, 2.1.1.14), encoded by Clocl_2004 or MetaCyc_GI2T_2002_MONOMER.
- H(+) + 5-methyltetrahydrofolate(2-) + dimethyl sulfide <-> trimethylsulfonium + (6S)-5,6,7,8-tetrahydrofolate in the intracellular. Trimethylsulfonium:tetrahydrofolate N-methyltransferase (EC 2.1.1.19), no gene assigned.
- (6S)-5,6,7,8-tetrahydrofolate + N-formylmethionyl-tRNA(fMet) <-> 10-formyltetrahydrofolate(2-) + Met-tRNA(Met) in the intracellular. 10-Formyltetrahydrofolate:L-methionyl-tRNA N-formyltransferase (EC 2.1.2.9), encoded by Clocl_2572 or Clocl_4081.
- H2O + (6R)-5,10-methenyltetrahydrofolate <-> H(+) + 10-formyltetrahydrofolate(2-) in the intracellular. 5,10-Methenyltetrahydrofolate 5-hydrolase (decyclizing) (EC 3.5.4.9, 6.3.4.3), encoded by Clocl_1404 or MetaCyc_GI2T_1402_MONOMER.
- ATP + formate + (6S)-5,6,7,8-tetrahydrofolate <-> 10-formyltetrahydrofolate(2-) + ADP + phosphate in the intracellular. Formate:tetrahydrofolate ligase (ADP-forming) (EC 3.5.4.9, 6.3.4.3), encoded by Clocl_0029 or Clocl_3067 or Clocl_3068 or MetaCyc_GI2T_29_MONOMER.
- H2O + 10-formyltetrahydrofolate(2-) <-> H(+) + formate + (6S)-5,6,7,8-tetrahydrofolate in the intracellular. 10-Formyltetrahydrofolate amidohydrolase (EC 3.5.1.10), no gene assigned.
- D-alanine zwitterion + (6R)-5,10-methylenetetrahydrofolate + H2O <-> 2-methylserine zwitterion + (6S)-5,6,7,8-tetrahydrofolate in the intracellular. 5,10-Methylenetetrahydrofolate:D-alanine 2-hydroxymethyltransferase (EC 2.1.2.7), encoded by Clocl_1445.
- NH4(+) + dihydrolipoylprotein + (6R)-5,10-methylenetetrahydrofolate <-> (6S)-5,6,7,8-tetrahydrofolate + S(8)-aminomethyldihydrolipoylprotein in the intracellular. S-aminomethyldihydrolipoylprotein:(6S)-tetrahydrofolate aminomethyltransferase (ammonia-forming) (EC 2.1.2.10), encoded by Clocl_1445.
- glycine + 5-formimidoyltetrahydrofolate(2-) <-> N-formimidoylglycine zwitterion + (6S)-5,6,7,8-tetrahydrofolate in the intracellular. 5-Formiminotetrahydrofolate:glycine N-formiminotransferase (EC 2.1.2.4), encoded by MetaCyc_GI2T_4121_MONOMER.
- 2 H(+) + 2 reduced ferredoxin + (6R)-5,10-methylenetetrahydrofolate <-> 2 oxidized ferredoxin + 5-methyltetrahydrofolate(2-) in the intracellular. 5-methyltetrahydrofolate:ferredoxin oxidoreductase (EC 1.5.7.1), encoded by MetaCyc_GI2T_2997_MONOMER.
- H(+) + NADH(2-) + (6R)-5,10-methylenetetrahydrofolate <-> 5-methyltetrahydrofolate(2-) + NAD(+) in the intracellular. 5-methyltetrahydrofolate:NAD+ oxidoreductase (EC 1.5.1.20), encoded by MetaCyc_GI2T_2997_MONOMER.
- (6R)-5,10-methylenetetrahydrofolate + NAD(+) <-> NADH(2-) + (6R)-5,10-methenyltetrahydrofolate in the intracellular. 5,10-methylenetetrahydrofolate:NAD+ oxidoreductase (EC 1.5.1.15, 1.5.1.5), encoded by Clocl_1404 or MetaCyc_GI2T_1402_MONOMER.
- H(+) + ATP + 5-Formyltetrahydrofolate <-> H(+) + (6R)-5,10-methenyltetrahydrofolate + ADP + phosphate in the intracellular. 5-Formyltetrahydrofolate cyclo-ligase (ADP-forming) (EC 6.3.3.2), encoded by Clocl_2279.
- 2 H(+) + 5-formimidoyltetrahydrofolate(2-) <-> NH4(+) + (6R)-5,10-methenyltetrahydrofolate in the intracellular. 5-Formiminotetrahydrofolate ammonia-lyase (cyclizing) (EC 4.3.1.4), no gene assigned.

Genes: Clocl_3068, Clocl_0029, Clocl_3067, MetaCyc_GI2T_3063_MONOMER, MetaCyc_GI2T_3062_MONOMER, Clocl_3035, MetaCyc_GI2T_3030_MONOMER, Clocl_0576, MetaCyc_GI2T_575_MONOMER, Clocl_1445, MetaCyc_GI2T_1442_MONOMER, MetaCyc_GI2T_2934_MONOMER, Clocl_2004, MetaCyc_GI2T_2002_MONOMER, Clocl_1404, MetaCyc_GI2T_1402_MONOMER, Clocl_2279, Clocl_2572, Clocl_4081, MetaCyc_GI2T_29_MONOMER, MetaCyc_GI2T_4121_MONOMER, MetaCyc_GI2T_2997_MONOMER

Subsystem: One carbon pool by folate